Path2Models BMID000000141743: Valine, leucine and isoleucine biosynthesis
Organism: Klebsiella oxytoca (strain ATCC 8724 / DSM 4798 / JCM 20051 / NBRC 3318 / NRRL B-199 / KCTC 1686)
24 reactions and 39 genes.
The model assigns no subsystems; reactions are grouped by the KEGG pathway of their KEGG reaction, so a group may be only a fragment of its pathway. Arrows are two-way because the pipeline did not curate directions.

1. R03898, EC 4.2.1.35
   H2O + citraconate(2-) <=> D-erythro-3-methylmalate(2-)  (intracellular)
   Genes: KOX_10840 or KOX_10845

2. (2R,3S)-3-methylmalate:NAD+ oxidoreductase, EC 1.1.1.85, 1.1.1.n5
   NADH(2-) + CO(2) + 2-oxobutanoate <=> D-erythro-3-methylmalate(2-) + NAD(+)  (intracellular)
   Genes: KOX_10850

3. 3-Isopropylmalate:NAD+ oxidoreductase, EC 1.1.1.85
   H(+) + NADH(2-) + (2S)-2-isopropyl-3-oxosuccinate(2-) <=> NAD(+) + (2R,3S)-3-isopropylmalate(2-)  (intracellular)
   Genes: KOX_10850

4. 3-Isopropylmalate hydro-lyase, EC 4.2.1.33
   (2R,3S)-3-isopropylmalate(2-) <=> 2-isopropylmaleate(2-) + H2O  (intracellular)
   Genes: KOX_10840 or KOX_10845

5. 2-Isopropylmalate hydro-lyase, EC 4.2.1.33
   (2S)-2-isopropylmalate(2-) <=> 2-isopropylmaleate(2-) + H2O  (intracellular)
   Genes: KOX_10840 or KOX_10845 or MetaCyc_GH6O_2211_MONOMER or MetaCyc_GH6O_2212_MONOMER

6. L-leucine:NAD+ oxidoreductase (deaminating), EC 1.4.1.9
   H(+) + NADH(2-) + NH4(+) + 4-methyl-2-oxopentanoate <=> L-leucine zwitterion + H2O + NAD(+)  (intracellular)
   Genes: KOX_07455 or KOX_16520

7. L-Leucine:2-oxoglutarate aminotransferase, EC 2.6.1.42, 2.6.1.6, 2.6.1.67
   4-methyl-2-oxopentanoate + L-glutamate <=> L-leucine zwitterion + 2-oxoglutarate  (intracellular)
   Genes: KOX_07455 or KOX_16520 or MetaCyc_GH6O_1509_MONOMER

8. L-Valine:2-oxoglutarate aminotransferase, EC 2.6.1.42, 2.6.1.6
   3-methyl-2-oxobutanoate + L-glutamate <=> L-valine zwitterion + 2-oxoglutarate  (intracellular)
   Genes: KOX_07455 or KOX_16520 or KOX_05660 or KOX_26405 or MetaCyc_GH6O_1509_MONOMER

9. L-Isoleucine:2-oxoglutarate aminotransferase, EC 2.6.1.42, 2.6.1.67
   2-oxoglutarate + L-isoleucine zwitterion <=> (S)-3-methyl-2-oxovalerate + L-glutamate  (intracellular)
   Genes: KOX_07455 or KOX_16520 or MetaCyc_GH6O_1509_MONOMER

10. (R)-2,3-Dihydroxy-3-methylpentanoate hydro-lyase, EC 4.2.1.9
   H2O + (S)-3-methyl-2-oxovalerate <=> (2R,3R)-2,3-dihydroxy-3-methylpentanoate  (intracellular)
   Genes: KOX_07460 or MetaCyc_GH6O_1510_MONOMER

11. (R)-2,3-Dihydroxy-3-methylpentanoate:NADP+ oxidoreductase (isomerizing), EC 1.1.1.86
   H(+) + (R)-3-hydroxy-3-methyl-2-oxopentanoate + NADPH <=> (2R,3R)-2,3-dihydroxy-3-methylpentanoate + NADP(+)  (intracellular)
   Genes: KOX_07475

12. (R)-2,3-Dihydroxy-3-methylbutanoate:NADP+ oxidoreductase (isomerizing), EC 1.1.1.86
   H(+) + 3-hydroxy-3-methyl-2-oxobutanoate + NADPH <=> NADP(+) + 2,3-dihydroxy-3-methylbutanoate  (intracellular)
   Genes: KOX_07475

13. 2,3-Dihydroxy-3-methylbutanoate hydro-lyase, EC 4.2.1.9
   2,3-dihydroxy-3-methylbutanoate <=> H2O + 3-methyl-2-oxobutanoate  (intracellular)
   Genes: KOX_07460 or MetaCyc_GH6O_1510_MONOMER

14. acetyl-CoA:3-methyl-2-oxobutanoate C-acetyltransferase (thioester-hydrolysing, carboxymethyl-forming), EC 2.3.3.13, 4.1.3.12
   H2O + acetyl-CoA(4-) + 3-methyl-2-oxobutanoate <=> H(+) + CoA + (2S)-2-isopropylmalate(2-)  (intracellular)
   Genes: KOX_00490 or KOX_10855 or MetaCyc_GH6O_102_MONOMER or MetaCyc_GH6O_2214_MONOMER

15. L-Valine:pyruvate aminotransferase, EC 2.6.1.66
   3-methyl-2-oxobutanoate + L-alanine zwitterion <=> L-valine zwitterion + pyruvate  (intracellular)
   Genes: KOX_05660 or KOX_26405 or KOX_07455 or KOX_16520 or MetaCyc_GH6O_1144_MONOMER

16. pyruvate:2-oxobutanoate acetaldehydetransferase (decarboxylating), EC 2.2.1.6, 4.1.3.18
   H(+) + 2-oxobutanoate + pyruvate <=> (S)-2-hydroxy-2-ethyl-3-oxobutanoate + CO(2)  (intracellular)
   Genes: KOX_06425 or KOX_06430 or KOX_07445 or KOX_07450 or KOX_10865 or KOX_10870 or KOX_22370 or MetaCyc_GH6O_1293_MONOMER or MetaCyc_GH6O_1294_MONOMER or MetaCyc_GH6O_1507_MONOMER or MetaCyc_GH6O_1508_MONOMER or MetaCyc_GH6O_1911_MONOMER or MetaCyc_GH6O_2216_MONOMER or MetaCyc_GH6O_2217_MONOMER or MetaCyc_GH6O_4539_MONOMER

17. (S)-2-Aceto-2-hydroxybutanoate:NADP+ oxidoreductase (isomerizing), EC 1.1.1.86, 5.4.99.3
   (S)-2-hydroxy-2-ethyl-3-oxobutanoate <=> (R)-3-hydroxy-3-methyl-2-oxopentanoate  (intracellular)
   Genes: KOX_07475

18. pyruvate:pyruvate acetaldehydetransferase (decarboxylating), EC 2.2.1.6, 4.1.3.18
   H(+) + 2 pyruvate <=> CO(2) + 2-acetyllactate  (intracellular)
   Genes: KOX_06425 or KOX_06430 or KOX_07445 or KOX_07450 or KOX_10865 or KOX_10870 or KOX_22370 or MetaCyc_GH6O_1293_MONOMER or MetaCyc_GH6O_1294_MONOMER or MetaCyc_GH6O_1507_MONOMER or MetaCyc_GH6O_1508_MONOMER or MetaCyc_GH6O_1911_MONOMER or MetaCyc_GH6O_2216_MONOMER or MetaCyc_GH6O_2217_MONOMER or MetaCyc_GH6O_4539_MONOMER

19. 2-Acetolactate methylmutase, EC 1.1.1.86, 5.4.99.3
   3-hydroxy-3-methyl-2-oxobutanoate <=> 2-acetyllactate  (intracellular)
   Genes: KOX_07475

20. R01652, EC 1.1.1.85
   H(+) + (2S)-2-isopropyl-3-oxosuccinate(2-) <=> CO(2) + 4-methyl-2-oxopentanoate  (intracellular)
   Genes: KOX_10850

21. L-Valine:NAD+ oxidoreductase(deaminating), EC 1.4.1.23, 1.4.1.9
   H(+) + NADH(2-) + NH4(+) + 3-methyl-2-oxobutanoate <=> L-valine zwitterion + H2O + NAD(+)  (intracellular)
   Genes: KOX_05660 or KOX_07455 or KOX_16520 or KOX_26405

22. L-Isoleucine:NAD+ oxidoreductase(deaminating), EC 1.4.1.9
   H2O + L-isoleucine zwitterion + NAD(+) <=> H(+) + NADH(2-) + NH4(+) + (S)-3-methyl-2-oxovalerate  (intracellular)
   Genes: KOX_07455 or KOX_16520

23. L-threonine ammonia-lyase (2-oxobutanoate-forming), EC 4.3.1.19
   NH4(+) + 2-oxobutanoate <=> L-threonine zwitterion  (intracellular)
   Genes: KOX_07465 or KOX_24645 or MetaCyc_GH6O_1511_MONOMER or MetaCyc_GH6O_4182_MONOMER or MetaCyc_GH6O_4790_MONOMER or MetaCyc_GH6O_4998_MONOMER

24. (R)-2-Methylmalate hydro-lyase, EC 4.2.1.35
   H2O + citraconate(2-) <=> D-citramalate(2-)  (intracellular)
   Genes: KOX_10840 or KOX_10845

Genes: KOX_07465, KOX_24645, MetaCyc_GH6O_1511_MONOMER, MetaCyc_GH6O_4182_MONOMER, MetaCyc_GH6O_4790_MONOMER, MetaCyc_GH6O_4998_MONOMER, KOX_07455, KOX_16520, KOX_05660, KOX_26405, MetaCyc_GH6O_1509_MONOMER, KOX_10840, KOX_10845, KOX_10850, KOX_07475, MetaCyc_GH6O_2211_MONOMER, MetaCyc_GH6O_2212_MONOMER, KOX_00490, KOX_10855, MetaCyc_GH6O_102_MONOMER, MetaCyc_GH6O_2214_MONOMER, MetaCyc_GH6O_1144_MONOMER, KOX_07460, MetaCyc_GH6O_1510_MONOMER, KOX_06425, KOX_06430, KOX_07445, KOX_07450, KOX_10865, KOX_10870, KOX_22370, MetaCyc_GH6O_1293_MONOMER, MetaCyc_GH6O_1294_MONOMER, MetaCyc_GH6O_1507_MONOMER, MetaCyc_GH6O_1508_MONOMER, MetaCyc_GH6O_1911_MONOMER, MetaCyc_GH6O_2216_MONOMER, MetaCyc_GH6O_2217_MONOMER, MetaCyc_GH6O_4539_MONOMER